# Novobiocin biosynthesis - Bacillus amyloliquefaciens TA208
KEGG pathway baz00401
Organism: Bacillus amyloliquefaciens TA208 (Prokaryotes > Bacteria > Bacilli > Bacillus)
Projected from a reference pathway through KEGG orthologs, so not all of it need apply to this organism.
Class: Metabolism > Biosynthesis of other secondary metabolites

Reactions
  L-Tyrosine <=> 3-(4-Hydroxyphenyl)pyruvate. L-Tyrosine + 2-Oxoglutarate <=> 3-(4-Hydroxyphenyl)pyruvate + L-Glutamate (R00734, EC 2.6.1.1, 2.6.1.9). Catalysed by aspartate aminotransferase: aspB (BAMTA208_05785); histidinol-phosphate aminotransferase: hisC (BAMTA208_05655); aspartate aminotransferase: yhdR (BAMTA208_04465).
  Prephenate => 3-(4-Hydroxyphenyl)pyruvate. Prephenate + NAD+ <=> 3-(4-Hydroxyphenyl)pyruvate + CO2 + NADH + H+ (R01728, EC 1.3.1.12). Catalysed by prephenate dehydrogenase: tyrA (BAMTA208_05660).
